Pathway: Aminoacyl-tRNA biosynthesis - Campylobacter coli 76339
KEGG pathway ccol00970
Organism: Campylobacter coli 76339 (Prokaryotes > Bacteria > Campylobacterota > Campylobacter)
Derived from the reference map by orthology, which does not show that the pathway is active here.
Class: Genetic Information Processing > Translation

Reactions:
L-Tyrosine => L-Tyrosyl-tRNA(Tyr). ATP + L-Tyrosine + tRNA(Tyr) <=> AMP + Diphosphate + L-Tyrosyl-tRNA(Tyr) (R02918, EC 6.1.1.1). Catalysed by tyrosyl-tRNA synthetase: BN865_15130c.
L-Alanine => L-Alanyl-tRNA. ATP + L-Alanine + tRNA(Ala) <=> AMP + Diphosphate + L-Alanyl-tRNA (R03038, EC 6.1.1.7). Catalysed by alanyl-tRNA synthetase: BN865_15780c.
L-Arginine => L-Arginyl-tRNA(Arg). ATP + L-Arginine + tRNA(Arg) <=> AMP + Diphosphate + L-Arginyl-tRNA(Arg) (R03646, EC 6.1.1.19). Catalysed by arginyl-tRNA synthetase: BN865_09560.
L-Asparaginyl-tRNA(Asn) => L-Aspartyl-tRNA(Asn). L-Asparaginyl-tRNA(Asn) + L-Glutamate + Orthophosphate + ADP <=> L-Aspartyl-tRNA(Asn) + L-Glutamine + ATP + H2O (R04212, EC 6.3.5.6). Catalysed by aspartyl-tRNA(Asn)/glutamyl-tRNA(Gln) amidotransferase subunit A: BN865_10720; aspartyl-tRNA(Asn)/glutamyl-tRNA(Gln) amidotransferase subunit B: BN865_09330; aspartyl-tRNA(Asn)/glutamyl-tRNA(Gln) amidotransferase subunit C: BN865_00270c.
L-Cysteine => L-Cysteinyl-tRNA(Cys). ATP + L-Cysteine + tRNA(Cys) <=> AMP + Diphosphate + L-Cysteinyl-tRNA(Cys) (R03650, EC 6.1.1.16). Catalysed by cysteinyl-tRNA synthetase: BN865_13170c.
L-Glutamate => L-Glutamyl-tRNA(Gln). ATP + L-Glutamate + tRNA(Gln) <=> AMP + Diphosphate + L-Glutamyl-tRNA(Gln) (R03651, EC 6.1.1.24). Catalysed by nondiscriminating glutamyl-tRNA synthetase: BN865_12790.
Glutaminyl-tRNA => L-Glutamyl-tRNA(Gln). Glutaminyl-tRNA + L-Glutamate + Orthophosphate + ADP <=> L-Glutamyl-tRNA(Gln) + L-Glutamine + ATP + H2O (R03905, EC 6.3.5.7). Catalysed by aspartyl-tRNA(Asn)/glutamyl-tRNA(Gln) amidotransferase subunit A: BN865_10720; aspartyl-tRNA(Asn)/glutamyl-tRNA(Gln) amidotransferase subunit B: BN865_09330; aspartyl-tRNA(Asn)/glutamyl-tRNA(Gln) amidotransferase subunit C: BN865_00270c.
Glycine => Glycyl-tRNA(Gly). ATP + Glycine + tRNA(Gly) <=> AMP + Diphosphate + Glycyl-tRNA(Gly) (R03654, EC 6.1.1.14). Catalysed by glycyl-tRNA synthetase alpha chain: BN865_14030c; glycyl-tRNA synthetase beta chain: BN865_08980c.
L-Histidine => L-Histidyl-tRNA(His). ATP + L-Histidine + tRNA(His) <=> AMP + Diphosphate + L-Histidyl-tRNA(His) (R03655, EC 6.1.1.21). Catalysed by histidyl-tRNA synthetase: BN865_13570.
L-Isoleucine => L-Isoleucyl-tRNA(Ile). ATP + L-Isoleucine + tRNA(Ile) <=> AMP + Diphosphate + L-Isoleucyl-tRNA(Ile) (R03656, EC 6.1.1.5). Catalysed by isoleucyl-tRNA synthetase: BN865_10700.
L-Leucine => L-Leucyl-tRNA. ATP + L-Leucine + tRNA(Leu) <=> AMP + Diphosphate + L-Leucyl-tRNA (R03657, EC 6.1.1.4). Catalysed by leucyl-tRNA synthetase: BN865_10380.
L-Lysine => L-Lysyl-tRNA. ATP + L-Lysine + tRNA(Lys) <=> AMP + Diphosphate + L-Lysyl-tRNA (R03658, EC 6.1.1.6). Catalysed by lysyl-tRNA synthetase, class II: BN865_00240c.
L-Methionine => L-Methionyl-tRNA. ATP + L-Methionine + tRNA(Met) <=> AMP + Diphosphate + L-Methionyl-tRNA (R03659, EC 6.1.1.10). Catalysed by methionyl-tRNA synthetase: BN865_12850.
L-Methionyl-tRNA + 10-Formyltetrahydrofolate <=> Tetrahydrofolate + N-Formylmethionyl-tRNA (R03940, EC 2.1.2.9). Catalysed by methionyl-tRNA formyltransferase: BN865_03150c, BN865_08140c, BN865_08250c.
L-Phenylalanine => L-Phenylalanyl-tRNA(Phe). ATP + L-Phenylalanine + tRNA(Phe) <=> AMP + Diphosphate + L-Phenylalanyl-tRNA(Phe) (R03660, EC 6.1.1.20). Catalysed by phenylalanyl-tRNA synthetase alpha chain: BN865_11990; phenylalanyl-tRNA synthetase beta chain: BN865_12000.
L-Proline => L-Prolyl-tRNA(Pro). ATP + L-Proline + tRNA(Pro) <=> AMP + Diphosphate + L-Prolyl-tRNA(Pro) (R03661, EC 6.1.1.15). Catalysed by prolyl-tRNA synthetase: BN865_15440c.
L-Serine => L-Seryl-tRNA(Ser). ATP + L-Serine + tRNA(Ser) <=> AMP + Diphosphate + L-Seryl-tRNA(Ser) (R03662, EC 6.1.1.11). Catalysed by seryl-tRNA synthetase: BN865_00360c.
L-Threonine => L-Threonyl-tRNA(Thr). ATP + L-Threonine + tRNA(Thr) <=> AMP + Diphosphate + L-Threonyl-tRNA(Thr) (R03663, EC 6.1.1.3). Catalysed by threonyl-tRNA synthetase: BN865_02040c.
L-Tryptophan => L-Tryptophanyl-tRNA(Trp). ATP + L-Tryptophan + tRNA(Trp) <=> AMP + Diphosphate + L-Tryptophanyl-tRNA(Trp) (R03664, EC 6.1.1.2). Catalysed by tryptophanyl-tRNA synthetase: BN865_00370c.
L-Valine => L-Valyl-tRNA(Val). ATP + L-Valine + tRNA(Val) <=> AMP + Diphosphate + L-Valyl-tRNA(Val) (R03665, EC 6.1.1.9). Catalysed by valyl-tRNA synthetase: BN865_13460.
L-Aspartate => L-Aspartyl-tRNA(Asp). tRNA(Asp) + L-Aspartate + ATP <=> L-Aspartyl-tRNA(Asp) + Diphosphate + AMP (R05577, EC 6.1.1.12). Catalysed by aspartyl-tRNA synthetase: BN865_14630.
L-Glutamate => L-Glutamyl-tRNA(Glu). tRNA(Glu) + L-Glutamate + ATP <=> L-Glutamyl-tRNA(Glu) + Diphosphate + AMP (R05578, EC 6.1.1.17, 6.1.1.24). Catalysed by glutamyl-tRNA synthetase: BN865_08410; nondiscriminating glutamyl-tRNA synthetase: BN865_12790.
L-Serine => L-Seryl-tRNA(Sec). ATP + L-Serine + tRNA(Sec) <=> AMP + Diphosphate + L-Seryl-tRNA(Sec) (R08218, EC 6.1.1.11). Catalysed by seryl-tRNA synthetase: BN865_00360c.
L-Seryl-tRNA(Sec) => L-Selenocysteinyl-tRNA(Sec). L-Seryl-tRNA(Sec) + Selenophosphoric acid <=> L-Selenocysteinyl-tRNA(Sec) + Orthophosphate (R08219, EC 2.9.1.1). Catalysed by L-seryl-tRNA(Ser) seleniumtransferase: BN865_07570.

Other genes on the map:
tRNA-Ala-1: tRNA-Ala [K14218]
tRNA-Ala-2: tRNA-Ala [K14218]
tRNA-Ala-3: tRNA-Ala [K14218]
tRNA-Ala-4: tRNA-Ala [K14218]
tRNA-Arg-1: tRNA-Arg [K14219]
tRNA-Arg-2: tRNA-Arg [K14219]
tRNA-Arg-3: tRNA-Arg [K14219]
tRNA-Arg-4: tRNA-Arg [K14219]
tRNA-Asn: tRNA-Asn [K14220]
tRNA-Asp: tRNA-Asp [K14221]
tRNA-Cys: tRNA-Cys [K14222]
tRNA-Gln: tRNA-Gln [K14223]
tRNA-Glu: tRNA-Glu [K14224]
tRNA-Gly-1: tRNA-Gly [K14225]
tRNA-Gly-2: tRNA-Gly [K14225]
tRNA-Gly-3: tRNA-Gly [K14225]
tRNA-His: tRNA-His [K14226]
tRNA-Ile-1: tRNA-Ile [K14227]
tRNA-Ile-2: tRNA-Ile [K14227]
tRNA-Ile-3: tRNA-Ile [K14227]
tRNA-Leu-1: tRNA-Leu [K14228]
tRNA-Leu-2: tRNA-Leu [K14228]
tRNA-Leu-3: tRNA-Leu [K14228]
tRNA-Leu-4: tRNA-Leu [K14228]
tRNA-Lys: tRNA-Lys [K14229]
tRNA-Met-1: tRNA-Met [K14230]
tRNA-Met-2: tRNA-Met [K14230]
tRNA-Met-3: tRNA-Met [K14230]
tRNA-Phe: tRNA-Phe [K14231]
tRNA-Pro: tRNA-Pro [K14232]
tRNA-Ser-1: tRNA-Ser [K14233]
tRNA-Ser-2: tRNA-Ser [K14233]
tRNA-Ser-3: tRNA-Ser [K14233]
tRNA-Thr-1: tRNA-Thr [K14234]
tRNA-Thr-2: tRNA-Thr [K14234]
tRNA-Trp: tRNA-Trp [K14235]
tRNA-Tyr: tRNA-Tyr [K14236]
tRNA-Val-1: tRNA-Val [K14237]
tRNA-Val-2: tRNA-Val [K14237]
